One subsystem of EMBL GEMs Parasutterella excrementihominis YIT 11859, a genome-scale metabolic model of Parasutterella excrementihominis YIT 11859: 5 reactions and 14 genes.
The model file names no subsystems; reactions are grouped by the subsystem or pathway that their identifiers have in BiGG, VMH, KEGG or MetaCyc, so a group may be only a fragment of its pathway.

1. Oxoglutarate dehydrogenase (dihydrolipoamide S-succinyltransferase), EC 2.3.1.61
   CoA + S Succinyldihydrolipoamide -> Succinyl-CoA + Dihydrolipoamide  (cytosol)
   Genes: odhB

2. Succinyl-CoA synthetase (ADP-forming), EC 6.2.1.5
   ATP + CoA + Succinate <-> ADP + Phosphate + Succinyl-CoA  (cytosol)
   Genes: sucD and sucC

3. 2-Oxogluterate dehydrogenase, EC 2.3.1.61
   2-Oxoglutarate + CoA + NAD+ -> CO2 + NADH + Succinyl-CoA  (cytosol)
   Genes: HMPREF9439_RS05830 and lpdA and odhB

4. Fumarase, EC 4.2.1.2
   Fumarate + H2O <-> L-Malate  (cytosol)
   Genes: HMPREF9439_RS00650 or HMPREF9439_RS02545 or HMPREF9439_RS02560 or HMPREF9439_RS03885 or HMPREF9439_RS03905 or HMPREF9439_RS06805

5. Malate dehydrogenase, EC 1.1.1.37
   L-Malate + NAD+ <-> H+ + NADH + Oxaloacetate  (cytosol)
   Genes: HMPREF9439_RS12065 or HMPREF9439_RS05895 or HMPREF9439_RS11245

Genes: odhB, HMPREF9439_RS05830, lpdA, HMPREF9439_RS00650, HMPREF9439_RS02545, HMPREF9439_RS02560, HMPREF9439_RS03885, HMPREF9439_RS03905, HMPREF9439_RS06805, HMPREF9439_RS12065, HMPREF9439_RS05895, HMPREF9439_RS11245, sucD, sucC

Subsystem: Citric Acid Cycle